Vitamin B6 metabolism - Pseudomonas aeruginosa LESB58
KEGG pathway pag00750
Organism: Pseudomonas aeruginosa LESB58 (Prokaryotes > Bacteria > other Gammaproteobacteria > Pseudomonas)
Genes are placed on KEGG's reference pathway by orthology. The organism may not use every step.
Class: Metabolism > Metabolism of cofactors and vitamins

[Pyridoxal phosphate biosynthesis, erythrose-4P => pyridoxal-P (module M00124, complete in this genome)]
(1) D-Erythrose 4-phosphate <=> 4-Phospho-D-erythronate. D-Erythrose 4-phosphate + NAD+ + H2O <=> 4-Phospho-D-erythronate + NADH + H+ (R01825, EC 1.2.1.72). Catalysed by D-erythrose 4-phosphate dehydrogenase: epd (PLES_05491).
(2) 4-Phospho-D-erythronate <=> 2-Oxo-3-hydroxy-4-phosphobutanoate. 4-Phospho-D-erythronate + NAD+ <=> 2-Oxo-3-hydroxy-4-phosphobutanoate + NADH + H+ (R04210, EC 1.1.1.290). Catalysed by erythronate-4-phosphate dehydrogenase: pdxB (PLES_38101).
(3) 2-Oxo-3-hydroxy-4-phosphobutanoate <=> O-Phospho-4-hydroxy-L-threonine. O-Phospho-4-hydroxy-L-threonine + 2-Oxoglutarate <=> 2-Oxo-3-hydroxy-4-phosphobutanoate + L-Glutamate (R05085, EC 2.6.1.52). Catalysed by phosphoserine aminotransferase: serC (PLES_19011).
(4) O-Phospho-4-hydroxy-L-threonine => 2-Amino-3-oxo-4-phosphonooxybutyrate. O-Phospho-4-hydroxy-L-threonine + NAD+ <=> 2-Amino-3-oxo-4-phosphonooxybutyrate + NADH + H+ (R05681, EC 1.1.1.262). Catalysed by 4-hydroxythreonine-4-phosphate dehydrogenase: pdxA (PLES_05901), PLES_31131.
(5) 2-Amino-3-oxo-4-phosphonooxybutyrate => 3-Amino-2-oxopropyl phosphate. 2-Amino-3-oxo-4-phosphonooxybutyrate <=> 3-Amino-2-oxopropyl phosphate + CO2 (R07406, EC 1.1.1.262). Catalysed by 4-hydroxythreonine-4-phosphate dehydrogenase: pdxA, PLES_31131.
(6) 3-Amino-2-oxopropyl phosphate => Pyridoxine phosphate. 3-Amino-2-oxopropyl phosphate + 1-Deoxy-D-xylulose 5-phosphate <=> Pyridoxine phosphate + Orthophosphate + 2 H2O (R05838, EC 2.6.99.2). Catalysed by pyridoxine 5-phosphate synthase: pdxJ (PLES_45701).
(7) Pyridoxine phosphate => Pyridoxal phosphate. Pyridoxine phosphate + Oxygen <=> Hydrogen peroxide + Pyridoxal phosphate (R00278, EC 1.4.3.5). Catalysed by pyridoxamine 5'-phosphate oxidase: pdxH (PLES_42741).

[Further reactions]
O-Phospho-4-hydroxy-L-threonine => 4-Hydroxy-L-threonine. O-Phospho-4-hydroxy-L-threonine + H2O <=> 4-Hydroxy-L-threonine + Orthophosphate (R05086, EC 4.2.3.1). Catalysed by threonine synthase: thrC (PLES_12451).
Pyridoxal => Pyridoxal phosphate. ATP + Pyridoxal <=> ADP + Pyridoxal phosphate (R00174, EC 2.7.1.35). Catalysed by pyridoxine kinase: pdxY (PLES_59121).
Pyridoxine <=> Pyridoxal. Pyridoxine + Oxygen <=> Pyridoxal + Hydrogen peroxide (R01711, EC 1.4.3.5). Catalysed by pyridoxamine 5'-phosphate oxidase: pdxH.
Pyridoxine => Pyridoxine phosphate. ATP + Pyridoxine <=> ADP + Pyridoxine phosphate (R01909, EC 2.7.1.35). Catalysed by pyridoxine kinase: pdxY.
Pyridoxamine phosphate => Pyridoxal phosphate. Pyridoxamine phosphate + H2O + Oxygen <=> Pyridoxal phosphate + Ammonia + Hydrogen peroxide (R00277, EC 1.4.3.5). Catalysed by pyridoxamine 5'-phosphate oxidase: pdxH.
Pyridoxamine <=> Pyridoxal. Pyridoxamine + H2O + Oxygen <=> Pyridoxal + Ammonia + Hydrogen peroxide (R01710, EC 1.4.3.5). Catalysed by pyridoxamine 5'-phosphate oxidase: pdxH.
Pyridoxamine => Pyridoxamine phosphate. ATP + Pyridoxamine <=> ADP + Pyridoxamine phosphate (R02493, EC 2.7.1.35). Catalysed by pyridoxine kinase: pdxY.

[Compounds on the reference map, across all species]
Pyridoxal phosphate; L-Glutamine; D-Ribose 5-phosphate; D-Glyceraldehyde 3-phosphate; Succinate semialdehyde; Pyridoxal; Glycolaldehyde; D-Erythrose 4-phosphate; Pyridoxine; Pyridoxamine; Pyridoxine phosphate; Pyridoxamine phosphate; 4-Pyridoxate; 4-Pyridoxolactone; 2-(Acetamidomethylene)succinate; 3-Hydroxy-2-methylpyridine-5-carboxylate; 4-Phospho-D-erythronate; 2-(Hydroxymethyl)-4-oxobutanoate; 3-Hydroxy-2-methylpyridine-4,5-dicarboxylate; 2-(Hydroxymethyl)-3-(acetamidomethylene)succinate; 3-Hydroxy-4-hydroxymethyl-2-methylpyridine-5-carboxylate; 2-Methyl-3-hydroxy-5-formylpyridine-4-carboxylate; Isopyridoxal; 5-Pyridoxolactone; 2-Oxo-3-hydroxy-4-phosphobutanoate; O-Phospho-4-hydroxy-L-threonine; 4-Hydroxy-L-threonine; 2-Amino-3-oxo-4-phosphonooxybutyrate; 3-Amino-2-oxopropyl phosphate

[Modules complete in this genome]
Pyridoxal phosphate biosynthesis, erythrose-4P => pyridoxal-P (M00124)

[Related pathways]
Glycolysis / Gluconeogenesis; Pentose phosphate pathway; Glyoxylate and dicarboxylate metabolism; Butanoate metabolism; Thiamine metabolism
